iCbes, Genome-scale metabolic model of Cladicellulosiruptor bescii (zhanglab/GEM-iCbes): "Riboflavin metabolism"
Organism: an organism or community that the file does not name
9 reactions and 5 genes.

1. GTP 7,8-8,9-dihydrolase (diphosphate-forming) (R00425), EC 3.5.4.25
   3 H2O + GTP -> Diphosphate + Formate + 2 H+ + 2,5-Diamino-6-(5-phospho-D-ribosylamino)pyrimidin-4(3H)-one  (cytosol)
   Genes: Athe_0562

2. D-ribulose 5-phosphate formate-lyase (L-3,4-dihydroxybutan-2-one 4-phosphate-forming) (R07281), EC 4.1.99.12
   D-Ribulose 5-phosphate <-> Formate + H+ + L-3,4-Dihydroxybutan-2-one 4-phosphate  (cytosol)
   Genes: Athe_0562

3. 5-amino-6-(D-ribitylamino)uracil butanedionetransferase (R04457), EC 2.5.1.78
   5-Amino-6-(1-D-ribitylamino)uracil + L-3,4-Dihydroxybutan-2-one 4-phosphate <-> 2 H2O + Orthophosphate + H+ + 6,7-Dimethyl-8-(D-ribityl)lumazine  (cytosol)
   Genes: Athe_0561

4. 6,7-Dimethyl-8-(1-D-ribityl)lumazine:6,7-dimethyl-8-(1-D-ribityl)lumazine 2,3-butanediyltransferase (R00066), EC 2.5.1.9
   H+ + 2 6,7-Dimethyl-8-(D-ribityl)lumazine -> Riboflavin + 5-Amino-6-(1-D-ribitylamino)uracil  (cytosol)
   Genes: Athe_0563

5. ATP:riboflavin 5'-phosphotransferase (R00549), EC 2.7.1.26
   ATP + Riboflavin <-> ADP + FMN + H+  (cytosol)
   Genes: Athe_1055

6. ATP:FMN adenylyltransferase (R00161), EC 2.7.7.2
   ATP + FMN + H+ <-> Diphosphate + FAD  (cytosol)
   Genes: Athe_1055

7. 5-amino-6-(5-phospho-D-ribitylamino)uracil phosphohydrolase (R07280), EC 3.1.3.104
   H2O + 5-Amino-6-(5'-phospho-D-ribitylamino)uracil <-> Orthophosphate + 5-Amino-6-(1-D-ribitylamino)uracil  (cytosol)

8. 2,5-Diamino-6-hydroxy-4-(5-phosphoribosylamino)-pyrimidine 2-aminohydrolase (R03459), EC 3.5.4.26
   H2O + 2,5-Diamino-6-(5-phospho-D-ribosylamino)pyrimidin-4(3H)-one <-> Ammonia + 5-Amino-6-(5'-phosphoribosylamino)uracil  (cytosol)
   Genes: Athe_0564

9. 5-amino-6-(5-phosphoribitylamino)uracil:NADP+ 1'-oxidoreductase (R03458), EC 1.1.1.193
   NADP+ + 5-Amino-6-(5'-phospho-D-ribitylamino)uracil <-> NADPH + H+ + 5-Amino-6-(5'-phosphoribosylamino)uracil  (cytosol)
   Genes: Athe_0564